dTDP-N-acetylthomosamine biosynthesis in an organism or community that the file does not name
Subsystem of IAI1 (AuReMe/MeneVal), a genome-scale metabolic model of an organism or community that the file does not name. It holds 4 reactions and 5 genes.

1. glucose-1-phosphate thymidylyltransferase (DTDPGLUCOSEPP-RXN)
   dTTP + H+ + α-D-glucopyranose 1-phosphate => dTDP-α-D-glucose + diphosphate  (cytosol)
   Genes: (ECIAI1_3976) or (ECIAI1_0361)

2. dTDP-glucose 4,6-dehydratase (DTDPGLUCDEHYDRAT-RXN)
   dTDP-α-D-glucose => H2O + dTDP-4-dehydro-6-deoxy-α-D-glucopyranose  (cytosol)
   Genes: ECIAI1_3975

3. TDP-4-oxo-6-deoxy-D-glucose transaminase (RFFTRANS-RXN)
   dTDP-4-amino-4,6-dideoxy-α-D-galactose + 2-oxoglutarate <=> dTDP-4-dehydro-6-deoxy-α-D-glucopyranose + L-glutamate  (cytosol)
   Genes: ECIAI1_3978

4. TDP-fucosamine acetyltransferase (TDPFUCACTRANS-RXN)
   dTDP-4-amino-4,6-dideoxy-α-D-galactose + acetyl-CoA => H+ + dTDP-4-acetamido-α-D-fucose + CoA  (cytosol)
   Genes: ECIAI1_3977

Genes: ECIAI1_3975, ECIAI1_3976, ECIAI1_0361, ECIAI1_3978, ECIAI1_3977